# Tyrosine metabolism - Bradyrhizobium sp. BWA-3-5
KEGG pathway brab00350
Organism: Bradyrhizobium sp. BWA-3-5 (Prokaryotes > Bacteria > Alphaproteobacteria > Bradyrhizobium)
Genes are placed on KEGG's reference pathway by orthology. The organism may not use every step.
Only part of this genome's gene assignments is listed here.
Class: Metabolism > Amino acid metabolism

Tyrosine degradation, tyrosine => homogentisate (module M00044, partly present)
(1) L-Tyrosine <=> 3-(4-Hydroxyphenyl)pyruvate. L-Tyrosine + 2-Oxoglutarate <=> 3-(4-Hydroxyphenyl)pyruvate + L-Glutamate (R00734, EC 2.6.1.9). Catalysed by histidinol-phosphate aminotransferase: hisC (RX331_04685), hisC (RX331_24545).
(2) 3-(4-Hydroxyphenyl)pyruvate => Homogentisate. Reaction R02521.
(3) Homogentisate => 4-Maleylacetoacetate. Homogentisate + Oxygen <=> 4-Maleylacetoacetate (R02519, EC 1.13.11.5). Catalysed by homogentisate 1,2-dioxygenase: hmgA (RX331_02410).
(4) 4-Maleylacetoacetate <=> 4-Fumarylacetoacetate (R03181, EC 5.2.1.2). Catalysed by maleylacetoacetate isomerase: maiA (RX331_35360), maiA (RX331_36670).
(5) 4-Fumarylacetoacetate => Acetoacetate + Fumarate. Acetoacetate + Fumarate <=> 4-Fumarylacetoacetate + H2O (R01364, EC 3.7.1.2). Catalysed by fumarylacetoacetase: fahA (RX331_02415).

Homoprotocatechuate degradation, homoprotocatechuate => 2-oxohept-3-enedioate (module M00533, partly present)
(1) 3,4-Dihydroxyphenylacetate <=> 2-Hydroxy-5-carboxymethylmuconate semialdehyde. 3,4-Dihydroxyphenylacetate + Oxygen <=> 2-Hydroxy-5-carboxymethylmuconate semialdehyde (R03303, EC 1.13.11.15). Catalysed by 3,4-dihydroxyphenylacetate 2,3-dioxygenase: hpaD (RX331_30535).
(2) 2-Hydroxy-5-carboxymethylmuconate semialdehyde <=> 5-Carboxymethyl-2-hydroxymuconate. 2-Hydroxy-5-carboxymethylmuconate semialdehyde + NAD+ + H2O <=> 5-Carboxymethyl-2-hydroxymuconate + NADH + H+ (R04418, EC 1.2.1.60). Catalysed by 5-carboxymethyl-2-hydroxymuconic-semialdehyde dehydrogenase: hpaE (RX331_11350).
(3) 5-Carboxymethyl-2-hydroxymuconate <=> 5-Carboxy-2-oxohept-3-enedioate (R04379, EC 5.3.3.10). Catalysed by 5-carboxymethyl-2-hydroxymuconate isomerase: RX331_11355.
(4) 5-Carboxy-2-oxohept-3-enedioate => 2-Hydroxyhepta-2,4-dienedioate. Reaction R04380.
(5) 2-Hydroxyhepta-2,4-dienedioate <=> 2-Oxohept-3-enedioate. Reaction R04134.

Further reactions
- 2,5-Dihydroxybenzoate => Maleylpyruvate. 2,5-Dihydroxybenzoate + Oxygen <=> Maleylpyruvate (R02656, EC 1.13.11.4). Catalysed by gentisate 1,2-dioxygenase: RX331_32555.
- 2-Hydroxyhepta-2,4-dienedioate => 2,4-Dihydroxyhept-2-enedioate. 2-Hydroxyhepta-2,4-dienedioate + H2O <=> 2,4-Dihydroxyhept-2-enedioate (R06897, EC 4.2.1.-). Catalysed by 2-oxo-hept-3-ene-1,7-dioate hydratase: hpaH (RX331_11360), hpaH (RX331_20590).
- 2-Oxohept-3-enedioate => 2,4-Dihydroxyhept-2-enedioate. 2-Oxohept-3-enedioate + H2O <=> 2,4-Dihydroxyhept-2-enedioate (R04132, EC 4.2.1.-). Catalysed by 2-oxo-hept-3-ene-1,7-dioate hydratase: hpaH.
